Cardiolipin Biosynthesis CL(22:5(4Z,7Z,10Z,13Z,16Z)/20:2(11Z,14Z)/16:1(9Z)/20:4(5Z,8Z,11Z,14Z)) (SMP0713550)

Organism: Rattus norvegicus
Category: Metabolite Pathway / Metabolic

Summary:
Cardiolipin (CL) is an important component of the inner mitochondrial membrane where it constitutes about 20% of the total lipid composition. It is essential for the optimal function of numerous enzymes that are involved in mitochondrial energy metabolism (Wikipedia). Cardiolipin biosynthesis occurs mainly in the mitochondria, but there also exists an alternative synthesis route for CDP-diacylglycerol that takes place in the endoplasmic reticulum. This second route may supplement this pathway. All membrane-localized enzymes are coloured dark green in the image. First, dihydroxyacetone phosphate (or glycerone phosphate) from glycolysis is used by the cytosolic enzyme glycerol-3-phosphate dehydrogenase [NAD(+)] to synthesize sn-glycerol 3-phosphate. Second, the mitochondrial outer membrane enzyme glycerol-3-phosphate acyltransferase esterifies an acyl-group to the sn-1 position of sn-glycerol 3-phosphate to form 1-acyl-sn-glycerol 3-phosphate (lysophosphatidic acid or LPA). Third, the enzyme 1-acyl-sn-glycerol-3-phosphate acyltransferase converts LPA into phosphatidic acid (PA or 1,2-diacyl-sn-glycerol 3-phosphate) by esterifying an acyl-group to the sn-2 position of the glycerol backbone. PA is then transferred to the inner mitochondrial membrane to continue cardiolipin synthesis. Fourth, magnesium-dependent phosphatidate cytidylyltransferase catalyzes the conversion of PA into CDP-diacylglycerol. Fifth, CDP-diacylglycerol--glycerol-3-phosphate 3-phosphatidyltransferase synthesizes phosphatidylglycerophosphate (PGP). Sixth, phosphatidylglycerophosphatase and protein-tyrosine phosphatase dephosphorylates PGP to form phosphatidylglycerol (PG). Last, cardiolipin synthase catalyzes the synthesis of cardiolipin by transferring a phosphatidyl group from a second CDP-diacylglycerol to PG. It requires a divalent metal cation cofactor.

References:
PMID 15057822, PMID 22673903, PMID 15489334, PMID 15632090